# Sulfoquinovose metabolism - Salmonella enterica subsp. enterica serovar Paratyphi C
KEGG pathway sei00566
Organism: Salmonella enterica subsp. enterica serovar Paratyphi C (Prokaryotes > Bacteria > Enterobacteria > Salmonella)
Genes are placed on KEGG's reference pathway by orthology. The organism may not use every step.

[Sulfoquinovose degradation, sulfoglycolytic Embden-Meyerhof pathway, beta-sulfoquinovose => (S)-DHPS (module M01049, complete in this genome)]
1. 6-Sulfo-beta-D-quinovose <=> 6-Deoxy-6-sulfo-D-fructose (R10765, EC 5.3.1.31). Catalysed by sulfoquinovose isomerase: yihS (SPC_4124).
2. 6-Deoxy-6-sulfo-D-fructose => 6-Deoxy-6-sulfo-D-fructose 1-phosphate. ATP + 6-Deoxy-6-sulfo-D-fructose <=> ADP + 6-Deoxy-6-sulfo-D-fructose 1-phosphate (R10970, EC 2.7.1.184). Catalysed by sulfofructose kinase: yihV (SPC_4127).
3. 6-Deoxy-6-sulfo-D-fructose 1-phosphate => (2S)-3-Sulfolactaldehyde. 6-Deoxy-6-sulfo-D-fructose 1-phosphate <=> Glycerone phosphate + (2S)-3-Sulfolactaldehyde (R10760, EC 4.1.2.57). Catalysed by sulfofructosephosphate aldolase: yihT (SPC_4125).
4. (2S)-3-Sulfolactaldehyde => (2S)-2,3-Dihydroxypropane-1-sulfonate. (2S)-2,3-Dihydroxypropane-1-sulfonate + NAD+ <=> (2S)-3-Sulfolactaldehyde + NADH + H+ (R10719, EC 1.1.1.373). Catalysed by 4-hydroxybutyrate dehydrogenase / sulfolactaldehyde 3-reductase: yihU (SPC_4126).

[Further reactions]
* (2R)-3-Sulfolactate <=> 3-Sulfopyruvate. (2R)-3-Sulfolactate + NAD+ <=> 3-Sulfopyruvate + NADH + H+ (R07136, EC 1.1.1.37). Catalysed by malate dehydrogenase: mdh (SPC_3429).

[Other genes on the map]
* yihQ (SPC_4122): putative glycosyl hydrolase [K15922; EC 3.2.1.199]
* yihR (SPC_4123): putative aldose-1-epimerase [K28636; EC 5.1.3.43]

[Modules complete in this genome]
* Sulfoquinovose degradation, sulfoglycolytic Embden-Meyerhof pathway, beta-sulfoquinovose => (S)-DHPS (M01049)
